rm_E_siliculosus (natJimenez/eukaryo_methods): Histidine metabolism
Organism: an organism or community that the file does not name
6 reactions and 6 genes.
The model file names no subsystems; reactions are grouped by the subsystem or pathway that their identifiers have in BiGG, VMH, KEGG or MetaCyc, so a group may be only a fragment of its pathway.

- 1-(5-phospho-beta-D-ribosyl)-ATP + diphosphate ⇌ ATP + 5-phospho-alpha-D-ribose 1-diphosphate in the system. ATP-phosphoribosyl  transferase;ATP PPRTase;ATP-phosphoribosyl transferase;ATP phosphoribosyltransferase (EC 2.4.2.17), encoded by CBN80023.1.
- 2-oxoglutarate + L-histidinol phosphate ⇌ L-glutamate + 3-(imidazol-4-yl)-2-oxopropyl phosphate in the system. histidinol-phosphate aminotransferase;histidinol phosphate aminotransferase;L-histidinol-phosphate:2-oxoglutarate aminotransferase (EC 2.6.1.9), encoded by CBJ30455.1.
- A(H2) + urocanate → an oxidized electron carrier + 3-(1H-imidazol-4-yl)propanoate in the system. urocanate reductase (EC 1.3.99.33), encoded by CBJ31250.1. PMID 23078170.
- 1-(5-phospho-beta-D-ribosyl)-5-[(5-phosphoribosylamino)methylideneamino]imidazole-4-carboxamide → phosphoribulosylformimino-AICAR-phosphate in the system. N1-((5'-phosphoribosyl)-formimino)-5-iminoimidazole-4-carboxyamide ribonucleotide isomerase;1-(5-phosphoribosyl)-5-[(5-phosphoribosylamino)methylideneamino]imidazole-4-carboxamide isomerase;phosphoribosyl-formimino-5-aminoimidazole-4-carboxamide ribonucleotide isomerase (EC 5.3.1.16), encoded by CBJ26916.1.
- L-glutamine + phosphoribulosylformimino-AICAR-phosphate → 5-amino-1-(5-phospho-D-ribosyl)imidazole-4-carboxamide + D-erythro-1-(imidazol-4-yl)-glycerol 3-phosphate + L-glutamate + H+ in the system. imidazole-glycerol-phosphate synthase;imidazole glycerol phosphate synthase (EC 4.3.2.10), encoded by CBN77623.1.
- D-erythro-1-(imidazol-4-yl)-glycerol 3-phosphate → 3-(imidazol-4-yl)-2-oxopropyl phosphate + H2O in the system. imidazoleglycerol-phosphate dehydratase;imidazoleglycerolphosphate dehydratase;imidazoleglycerol phosphate dehydratase (EC 4.2.1.19), encoded by CBJ26016.1.

Genes: CBN77623.1, CBN80023.1, CBJ30455.1, CBJ31250.1, CBJ26916.1, CBJ26016.1